AGORA2 Staphylococcus aureus M0102: Galactose metabolism
Organism: Staphylococcus aureus M0102
9 reactions and 6 genes.

1. 6-phospho-beta-galactosidase (6PGALSZ), EC 3.2.1.85
   Water + Lactose 6-phosphate <-> 6-Phospho-D-galactose + D-glucose  (cytosol)

2. 6-phospho-beta-galactosidase (6PGALSZ2i), EC 3.2.1.85
   Water + Lactose 6-phosphate <-> 6-Phospho-D-galactose + beta D-glucose  (cytosol)
   Genes: SWO_RS14165

3. galactose-6-phosphate isomerase (GAL6PI), EC 5.3.1.26
   6-Phospho-D-galactose <-> D-Tagatose 6-phosphate  (cytosol)

4. Galactitol-1-phosphate dehydrogenase (GLTPD), EC 1.1.1.251
   Galactitol 1-phosphate + Nicotinamide adenine dinucleotide <-> proton + Nicotinamide adenine dinucleotide - reduced + D-Tagatose 6-phosphate  (cytosol)
   Genes: SWO_RS04640

5. Galactokinase (GALK), EC 2.7.1.6
   ATP + D-Galactose -> ADP + D-galactopyranose 1-phosphate + proton  (cytosol)

6. UDPglucose-Hexose-1-Phosphate Uridylyltransferase (UGLT), EC 2.7.7.12
   D-galactopyranose 1-phosphate + UDPglucose <-> D-Glucose 1-phosphate + UDP-D-galactose(2-)  (cytosol)

7. UTP-Glucose-1-Phosphate Uridylyltransferase (GALU), EC 2.7.7.9
   D-Glucose 1-phosphate + proton + UTP <-> Diphosphate + UDPglucose  (cytosol)
   Genes: SWO_RS15660

8. UDPglucose 4-Epimerase (UDPG4E), EC 5.1.3.2
   UDPglucose <-> UDP-D-galactose(2-)  (cytosol)
   Genes: SWO_RS04220 or SWO_RS17285

9. Tagatose-bisphosphate aldolase (TGBPA), EC 4.1.2.40
   D-Tagatose 1,6-biphosphate <-> Dihydroxyacetone phosphate + Glyceraldehyde 3-phosphate  (cytosol)
   Genes: SWO_RS14180